One subsystem of AGORA 1.03 Yersinia enterocolitica subsp. enterocolitica 8081, a genome-scale metabolic model of Yersinia enterocolitica subsp. enterocolitica 8081: 16 reactions and 18 genes.

reaction | equation | compartment | EC | gene rule | PMID
N-Acetylneuraminate lyase | N-acetylneuraminate → N-acetyl-D-mannosamine + pyruvate | cytosol | 4.1.3.3 | g.26596.CDS.1919 or g.26596.CDS.1919 | -
N-Acetyl-D-Mannosamine Kinase | N-acetyl-D-mannosamine + ATP → N-acetyl-D-mannosamine 6-phosphate(2-) + ADP + H+ | cytosol | 2.7.1.60 | g.26596.CDS.1282 | -
N-acetylmannosamine 6-phosphate epimerase | N-acetyl-D-mannosamine 6-phosphate(2-) ⇌ N-acetyl-D-glucosamine 6-phosphate(2-) | cytosol | 5.1.3.9 | g.26596.CDS.1796 | -
Phosphoacetylglucosamine Mutase | N-acetyl-D-glucosamine 6-phosphate(2-) ⇌ N-Acetyl-D-glucosamine 1-phosphate | cytosol | 5.4.2.3 | g.26596.CDS.689 | -
UDP-N-Acetylglucosamine Diphosphorylase | N-Acetyl-D-glucosamine 1-phosphate + H+ + UTP → Diphosphate + UDP-N-acetyl-alpha-D-glucosamine(2-) | cytosol | 2.7.7.23 | 393305.7.peg.4470 | -
UDP-N-acetylglucosamine 2-epimerase | UDP-N-acetyl-alpha-D-glucosamine(2-) ⇌ UDP-N-acetyl-D-mannosamine | cytosol | 5.1.3.14 | g.26596.CDS.816 | -
UDP-N-acetyl-D-mannosamine oxidoreductase | H2O + 2 NAD+ + UDP-N-acetyl-D-mannosamine → 3 H+ + 2 NADH + UDP-N-acetyl-D-mannosaminouronate | cytosol | 1.1.1.336 | g.26596.CDS.604 | -
UDP-N-acetyl-D-glucosamine 2-epimerase (Hydrolysis) | H2O + UDP-N-acetyl-alpha-D-glucosamine(2-) ⇌ N-acetyl-D-mannosamine + H+ + UDP | cytosol | 3.2.1.183, 5.1.3.14, 5.1.3.7 | g.26596.CDS.816 | -
UDP-N-Acetylglucosamine 4-Epimerase | UDP-N-acetyl-alpha-D-glucosamine(2-) ⇌ UDP-N-acetyl-D-galactosamine(2-) | cytosol | 5.1.3.2, 5.1.3.7 | g.26596.CDS.3004 or (g.26596.CDS.3004 or g.26596.CDS.3624) | -
UDP-N-acetylglucosamine acyltransferase | (R)-3-Hydroxytetradecanoyl-[acyl-carrier protein] + UDP-N-acetyl-alpha-D-glucosamine(2-) ⇌ acyl carrier protein + UDP-3-O-(3-hydroxytetradecanoyl)-N-acetylglucosamine | cytosol | 2.3.1.129 | g.26596.CDS.3099 or g.26596.CDS.2748 | -
UDP-N-acetylglucosamine 1-carboxyvinyltransferase (EC 2.5.1.7) | Phosphoenolpyruvate + UDP-N-acetyl-alpha-D-glucosamine(2-) ⇌ phosphate + UDP-N-acetyl-3-O-(1-carboxyvinyl)-D-glucosamine | cytosol | 2.5.1.7 | g.26596.CDS.3307 | -
N-Acetylglucosamine-6-Phosphate Deacetylase | N-acetyl-D-glucosamine 6-phosphate(2-) + H2O → acetate + D-Glucosamine 6-phosphate | cytosol | 3.5.1.25 | g.26596.CDS.3490 | -
Glucosamine-6-Phosphate Deaminase | D-Glucosamine 6-phosphate + H2O → D-Fructose 6-phosphate + Ammonium | cytosol | 3.5.99.6 | g.26596.CDS.3911 | -
Glutamine-Fructose-6-Phosphate Transaminase | D-Fructose 6-phosphate + L-glutamine → D-Glucosamine 6-phosphate + L-glutamate(1-) | cytosol | 2.6.1.16 | 393305.7.peg.4469 | -
Hexosaminidase | N,N-diacetylchitobiose + H2O ⇌ 2 N-acetyl-D-glucosamine | cytosol | 3.2.1.52 | g.26596.CDS.3899 or g.26596.CDS.3696 | -
CDPglucose 4,6-hydro-lyase | CDPglucose → CDP-4-dehydro-6-deoxy-D-glucose + H2O | cytosol | - | g.26596.CDS.4450 | -

Subsystem: Aminosugar metabolism